Biosynthesis of amino acids - Geobacillus sp. WCH70
KEGG pathway gwc01230
Organism: Geobacillus sp. WCH70 (Prokaryotes > Bacteria > Bacilli > Geobacillus)
Genes are placed on KEGG's reference pathway by orthology. The organism may not use every step.
Class: Pathway map

[Valine/isoleucine biosynthesis, pyruvate => valine / 2-oxobutanoate => isoleucine (module M00019, complete in this genome)]
1) Pyruvate => (S)-2-Acetolactate. (S)-2-Acetolactate + CO2 <=> 2 Pyruvate (R00226, EC 2.2.1.6). Catalysed by acetolactate synthase I/II/III large subunit: GWCH70_0382, GWCH70_2596; acetolactate synthase I/III small subunit: GWCH70_2595.
2) (S)-2-Acetolactate <=> 3-Hydroxy-3-methyl-2-oxobutanoic acid (R05071, EC 1.1.1.86). Catalysed by ketol-acid reductoisomerase: GWCH70_2594.
3) 3-Hydroxy-3-methyl-2-oxobutanoic acid => (R)-2,3-Dihydroxy-3-methylbutanoate. (R)-2,3-Dihydroxy-3-methylbutanoate + NADP+ <=> 3-Hydroxy-3-methyl-2-oxobutanoic acid + NADPH + H+ (R04440, EC 1.1.1.86). Catalysed by ketol-acid reductoisomerase: GWCH70_2594.
  Alternative to steps 2-3: (S)-2-Acetolactate => (R)-2,3-Dihydroxy-3-methylbutanoate. (R)-2,3-Dihydroxy-3-methylbutanoate + NADP+ <=> (S)-2-Acetolactate + NADPH + H+ (R04439, EC 1.1.1.86). Catalysed by ketol-acid reductoisomerase: GWCH70_2594.
4) (R)-2,3-Dihydroxy-3-methylbutanoate => 3-Methyl-2-oxobutanoic acid. (R)-2,3-Dihydroxy-3-methylbutanoate <=> 3-Methyl-2-oxobutanoic acid + H2O (R04441, EC 4.2.1.9). Catalysed by dihydroxy-acid dehydratase: GWCH70_2014.
5) 3-Methyl-2-oxobutanoic acid <=> L-Valine. L-Valine + 2-Oxoglutarate <=> 3-Methyl-2-oxobutanoic acid + L-Glutamate (R01214, EC 2.6.1.42). Catalysed by branched-chain amino acid aminotransferase: GWCH70_2597.
6) New starting compound: 2-Oxobutanoate => (S)-2-Aceto-2-hydroxybutanoate. Pyruvate + 2-Oxobutanoate <=> (S)-2-Aceto-2-hydroxybutanoate + CO2 (R08648, EC 2.2.1.6). Catalysed by acetolactate synthase I/II/III large subunit: GWCH70_0382, GWCH70_2596; acetolactate synthase I/III small subunit: GWCH70_2595.
7) (S)-2-Aceto-2-hydroxybutanoate <=> (R)-3-Hydroxy-3-methyl-2-oxopentanoate (R05069, EC 1.1.1.86). Catalysed by ketol-acid reductoisomerase: GWCH70_2594.
8) (R)-3-Hydroxy-3-methyl-2-oxopentanoate => (R)-2,3-Dihydroxy-3-methylpentanoate. (R)-2,3-Dihydroxy-3-methylpentanoate + NADP+ <=> (R)-3-Hydroxy-3-methyl-2-oxopentanoate + NADPH + H+ (R05068, EC 1.1.1.86). Catalysed by ketol-acid reductoisomerase: GWCH70_2594.
9) (R)-2,3-Dihydroxy-3-methylpentanoate => (S)-3-Methyl-2-oxopentanoic acid. (R)-2,3-Dihydroxy-3-methylpentanoate <=> (S)-3-Methyl-2-oxopentanoic acid + H2O (R05070, EC 4.2.1.9). Catalysed by dihydroxy-acid dehydratase: GWCH70_2014.
10) (S)-3-Methyl-2-oxopentanoic acid <=> L-Isoleucine. L-Isoleucine + 2-Oxoglutarate <=> (S)-3-Methyl-2-oxopentanoic acid + L-Glutamate (R02199, EC 2.6.1.42). Catalysed by branched-chain amino acid aminotransferase: GWCH70_2597.

[Lysine biosynthesis, acetyl-DAP pathway, aspartate => lysine (module M00525, complete in this genome)]
1) L-Aspartate => 4-Phospho-L-aspartate. ATP + L-Aspartate <=> ADP + 4-Phospho-L-aspartate (R00480, EC 2.7.2.4). Catalysed by aspartate kinase: GWCH70_1169, GWCH70_2609, GWCH70_3141.
2) 4-Phospho-L-aspartate => L-Aspartate 4-semialdehyde. L-Aspartate 4-semialdehyde + Orthophosphate + NADP+ <=> 4-Phospho-L-aspartate + NADPH + H+ (R02291, EC 1.2.1.11). Catalysed by aspartate-semialdehyde dehydrogenase: GWCH70_1168.
3) L-Aspartate 4-semialdehyde => (2S,4S)-4-Hydroxy-2,3,4,5-tetrahydrodipicolinate. L-Aspartate 4-semialdehyde + Pyruvate <=> (2S,4S)-4-Hydroxy-2,3,4,5-tetrahydrodipicolinate + H2O (R10147, EC 4.3.3.7). Catalysed by 4-hydroxy-tetrahydrodipicolinate synthase: GWCH70_1170.
4) (2S,4S)-4-Hydroxy-2,3,4,5-tetrahydrodipicolinate => 2,3,4,5-Tetrahydrodipicolinate. 2,3,4,5-Tetrahydrodipicolinate + NAD+ + H2O <=> (2S,4S)-4-Hydroxy-2,3,4,5-tetrahydrodipicolinate + NADH + H+ (R04198, EC 1.17.1.8). Catalysed by 4-hydroxy-tetrahydrodipicolinate reductase: GWCH70_2124. Alternatively: 2,3,4,5-Tetrahydrodipicolinate + NADP+ + H2O <=> (2S,4S)-4-Hydroxy-2,3,4,5-tetrahydrodipicolinate + NADPH + H+ (R04199, EC 1.17.1.8). Catalysed by 4-hydroxy-tetrahydrodipicolinate reductase: GWCH70_2124.
5) 2,3,4,5-Tetrahydrodipicolinate => N-Acetyl-L-2-amino-6-oxopimelate. 2,3,4,5-Tetrahydrodipicolinate + Acetyl-CoA + H2O <=> N-Acetyl-L-2-amino-6-oxopimelate + CoA (R04364, EC 2.3.1.89). Catalysed by tetrahydrodipicolinate N-acetyltransferase: GWCH70_0944.
6) N-Acetyl-L-2-amino-6-oxopimelate => N6-Acetyl-LL-2,6-diaminoheptanedioate. N6-Acetyl-LL-2,6-diaminoheptanedioate + 2-Oxoglutarate <=> N-Acetyl-L-2-amino-6-oxopimelate + L-Glutamate (R04467, EC 2.6.1.-). Catalysed by aminotransferase: GWCH70_0931.
7) N6-Acetyl-LL-2,6-diaminoheptanedioate => LL-2,6-Diaminoheptanedioate. N6-Acetyl-LL-2,6-diaminoheptanedioate + H2O <=> Acetate + LL-2,6-Diaminoheptanedioate (R02733, EC 3.5.1.47). Catalysed by N-acetyldiaminopimelate deacetylase: GWCH70_0945.
8) LL-2,6-Diaminoheptanedioate <=> meso-2,6-Diaminoheptanedioate (R02735, EC 5.1.1.7). Catalysed by diaminopimelate epimerase: GWCH70_2888.
9) meso-2,6-Diaminoheptanedioate => L-Lysine. meso-2,6-Diaminoheptanedioate <=> L-Lysine + CO2 (R00451, EC 4.1.1.20). Catalysed by diaminopimelate decarboxylase: GWCH70_2242.

[Methionine biosynthesis, aspartate => homoserine => methionine (module M00017, complete in this genome)]
1) L-Aspartate => 4-Phospho-L-aspartate. Reaction R00480 (GWCH70_1169, GWCH70_2609, GWCH70_3141), as in step 1 of module M00525.
2) 4-Phospho-L-aspartate => L-Aspartate 4-semialdehyde. Reaction R02291 (GWCH70_1168), as in step 2 of module M00525.
3) L-Aspartate 4-semialdehyde => L-Homoserine. L-Homoserine + NAD+ <=> L-Aspartate 4-semialdehyde + NADH + H+ (R01773, EC 1.1.1.3). Catalysed by homoserine dehydrogenase: GWCH70_2896. Alternatively: L-Homoserine + NADP+ <=> L-Aspartate 4-semialdehyde + NADPH + H+ (R01775, EC 1.1.1.3). Catalysed by homoserine dehydrogenase: GWCH70_2896.
4) L-Homoserine => O-Succinyl-L-homoserine. Succinyl-CoA + L-Homoserine <=> CoA + O-Succinyl-L-homoserine (R01777, EC 2.3.1.46). Catalysed by homoserine O-succinyltransferase/O-acetyltransferase: GWCH70_1567.
5) O-Succinyl-L-homoserine => L-Cystathionine. O-Succinyl-L-homoserine + L-Cysteine <=> L-Cystathionine + Succinate (R03260, EC 2.5.1.48). Catalysed by cystathionine gamma-synthase: GWCH70_0801.
6) From the product of step 3: L-Homoserine => O-Phospho-L-homoserine. ATP + L-Homoserine <=> ADP + O-Phospho-L-homoserine (R01771, EC 2.7.1.39). Catalysed by homoserine kinase: GWCH70_2894.
7) O-Phospho-L-homoserine => L-Cystathionine. Reaction R13363. No gene is listed for this step.
8) L-Cystathionine => L-Homocysteine. L-Cystathionine + H2O <=> L-Homocysteine + Ammonia + Pyruvate (R01286, EC 4.4.1.13). Catalysed by cysteine-S-conjugate beta-lyase: GWCH70_0802; cysteine-S-conjugate beta-lyase: GWCH70_2864.
9) L-Homocysteine => L-Methionine. 5-Methyltetrahydrofolate + L-Homocysteine <=> Tetrahydrofolate + L-Methionine (R00946, EC 2.1.1.13). Catalysed by 5-methyltetrahydrofolate--homocysteine methyltransferase: GWCH70_0707; methionine synthase / methylenetetrahydrofolate reductase (NADH): GWCH70_0708.

[Histidine biosynthesis, PRPP => histidine (module M00026, complete in this genome)]
1) 5-Phospho-alpha-D-ribose 1-diphosphate => 1-(5-Phospho-D-ribosyl)-ATP. 1-(5-Phospho-D-ribosyl)-ATP + Diphosphate <=> ATP + 5-Phospho-alpha-D-ribose 1-diphosphate (R01071, EC 2.4.2.17). Catalysed by ATP phosphoribosyltransferase: GWCH70_2980; ATP phosphoribosyltransferase regulatory subunit: GWCH70_2981.
2) 1-(5-Phospho-D-ribosyl)-ATP => Phosphoribosyl-AMP. 1-(5-Phospho-D-ribosyl)-ATP + H2O <=> Phosphoribosyl-AMP + Diphosphate (R04035, EC 3.6.1.31). Catalysed by phosphoribosyl-AMP cyclohydrolase / phosphoribosyl-ATP pyrophosphohydrolase: GWCH70_2974.
3) Phosphoribosyl-AMP => 5-(5-Phospho-D-ribosylaminoformimino)-1-(5-phosphoribosyl)-imidazole-4-carboxamide. Phosphoribosyl-AMP + H2O <=> 5-(5-Phospho-D-ribosylaminoformimino)-1-(5-phosphoribosyl)-imidazole-4-carboxamide (R04037, EC 3.5.4.19). Catalysed by phosphoribosyl-AMP cyclohydrolase / phosphoribosyl-ATP pyrophosphohydrolase: GWCH70_2974.
4) 5-(5-Phospho-D-ribosylaminoformimino)-1-(5-phosphoribosyl)-imidazole-4-carboxamide <=> N-(5'-Phospho-D-1'-ribulosylformimino)-5-amino-1-(5''-phospho-D-ribosyl)-4-imidazolecarboxamide (R04640, EC 5.3.1.16). Catalysed by phosphoribosylformimino-5-aminoimidazole carboxamide ribotide isomerase: GWCH70_2976.
5) N-(5'-Phospho-D-1'-ribulosylformimino)-5-amino-1-(5''-phospho-D-ribosyl)-4-imidazolecarboxamide => D-erythro-1-(Imidazol-4-yl)glycerol 3-phosphate. N-(5'-Phospho-D-1'-ribulosylformimino)-5-amino-1-(5''-phospho-D-ribosyl)-4-imidazolecarboxamide + L-Glutamine <=> D-erythro-1-(Imidazol-4-yl)glycerol 3-phosphate + 1-(5'-Phosphoribosyl)-5-amino-4-imidazolecarboxamide + L-Glutamate (R04558, EC 4.3.2.10). Catalysed by imidazole glycerol-phosphate synthase subunit HisF: GWCH70_2975; imidazole glycerol-phosphate synthase subunit HisH: GWCH70_2977.
6) D-erythro-1-(Imidazol-4-yl)glycerol 3-phosphate => 3-(Imidazol-4-yl)-2-oxopropyl phosphate. D-erythro-1-(Imidazol-4-yl)glycerol 3-phosphate <=> 3-(Imidazol-4-yl)-2-oxopropyl phosphate + H2O (R03457, EC 4.2.1.19). Catalysed by imidazoleglycerol-phosphate dehydratase: GWCH70_2978.
7) 3-(Imidazol-4-yl)-2-oxopropyl phosphate => L-Histidinol phosphate. L-Histidinol phosphate + 2-Oxoglutarate <=> 3-(Imidazol-4-yl)-2-oxopropyl phosphate + L-Glutamate (R03243, EC 2.6.1.9). Catalysed by histidinol-phosphate aminotransferase: GWCH70_2137.
8) L-Histidinol phosphate => L-Histidinol. L-Histidinol phosphate + H2O <=> L-Histidinol + Orthophosphate (R03013, EC 3.1.3.15). Catalysed by histidinol-phosphatase (PHP family): GWCH70_2198, GWCH70_2721.
9) L-Histidinol => L-Histidinal. L-Histidinol + NAD+ <=> L-Histidinal + NADH + H+ (R03012, EC 1.1.1.23). Catalysed by histidinol dehydrogenase: GWCH70_2979.
10) L-Histidinal => L-Histidine. L-Histidinal + H2O + NAD+ <=> L-Histidine + NADH + H+ (R01163, EC 1.1.1.23). Catalysed by histidinol dehydrogenase: GWCH70_2979.

[Shikimate pathway, phosphoenolpyruvate + erythrose-4P => chorismate (module M00022, complete in this genome)]
1) Phosphoenolpyruvate + D-Erythrose 4-phosphate => 2-Dehydro-3-deoxy-D-arabino-heptonate 7-phosphate. Phosphoenolpyruvate + D-Erythrose 4-phosphate + H2O <=> 2-Dehydro-3-deoxy-D-arabino-heptonate 7-phosphate + Orthophosphate (R01826, EC 2.5.1.54). Catalysed by 3-deoxy-7-phosphoheptulonate synthase / chorismate mutase: GWCH70_2734.
2) 2-Dehydro-3-deoxy-D-arabino-heptonate 7-phosphate => 3-Dehydroquinate. 2-Dehydro-3-deoxy-D-arabino-heptonate 7-phosphate <=> 3-Dehydroquinate + Orthophosphate (R03083, EC 4.2.3.4). Catalysed by 3-dehydroquinate synthase: GWCH70_2145.
3) 3-Dehydroquinate => 3-Dehydroshikimate. 3-Dehydroquinate <=> 3-Dehydroshikimate + H2O (R03084, EC 4.2.1.10). Catalysed by 3-dehydroquinate dehydratase I: GWCH70_2023.
4) 3-Dehydroshikimate => Shikimate. Shikimate + NADP+ <=> 3-Dehydroshikimate + NADPH + H+ (R02413, EC 1.1.1.25). Catalysed by shikimate dehydrogenase: GWCH70_2458.
5) Shikimate => Shikimate 3-phosphate. ATP + Shikimate <=> ADP + Shikimate 3-phosphate (R02412, EC 2.7.1.71). Catalysed by shikimate kinase: GWCH70_2022.
6) Shikimate 3-phosphate => 5-O-(1-Carboxyvinyl)-3-phosphoshikimate. Phosphoenolpyruvate + Shikimate 3-phosphate <=> Orthophosphate + 5-O-(1-Carboxyvinyl)-3-phosphoshikimate (R03460, EC 2.5.1.19). Catalysed by 3-phosphoshikimate 1-carboxyvinyltransferase: GWCH70_2135.
7) 5-O-(1-Carboxyvinyl)-3-phosphoshikimate => Chorismate. 5-O-(1-Carboxyvinyl)-3-phosphoshikimate <=> Chorismate + Orthophosphate (R01714, EC 4.2.3.5). Catalysed by chorismate synthase: GWCH70_2146.

[Glycolysis, core module involving three-carbon compounds (module M00002, complete in this genome)]
1) Glycerone phosphate <=> D-Glyceraldehyde 3-phosphate. D-Glyceraldehyde 3-phosphate <=> Glycerone phosphate (R01015, EC 5.3.1.1). Catalysed by triosephosphate isomerase (TIM): GWCH70_2960.
2) D-Glyceraldehyde 3-phosphate <=> 3-Phospho-D-glyceroyl phosphate. D-Glyceraldehyde 3-phosphate + Orthophosphate + NAD+ <=> 3-Phospho-D-glyceroyl phosphate + NADH + H+ (R01061, EC 1.2.1.12, 1.2.1.59). Catalysed by glyceraldehyde 3-phosphate dehydrogenase (phosphorylating): GWCH70_2962; glyceraldehyde-3-phosphate dehydrogenase (NAD(P)+) (phosphorylating): GWCH70_2670. Alternatively: D-Glyceraldehyde 3-phosphate + Orthophosphate + NADP+ <=> 3-Phospho-D-glyceroyl phosphate + NADPH + H+ (R01063, EC 1.2.1.59). Catalysed by glyceraldehyde-3-phosphate dehydrogenase (NAD(P)+) (phosphorylating): GWCH70_2670.
3) 3-Phospho-D-glyceroyl phosphate <=> 3-Phospho-D-glycerate. ATP + 3-Phospho-D-glycerate <=> ADP + 3-Phospho-D-glyceroyl phosphate (R01512, EC 2.7.2.3). Catalysed by phosphoglycerate kinase: GWCH70_2961.
4) 3-Phospho-D-glycerate <=> 2-Phospho-D-glycerate. 2-Phospho-D-glycerate <=> 3-Phospho-D-glycerate (R01518, EC 5.4.2.11, 5.4.2.12). Catalysed by 2,3-bisphosphoglycerate-dependent phosphoglycerate mutase: GWCH70_1977; 2,3-bisphosphoglycerate-independent phosphoglycerate mutase: GWCH70_2959.
5) 2-Phospho-D-glycerate <=> Phosphoenolpyruvate. 2-Phospho-D-glycerate <=> Phosphoenolpyruvate + H2O (R00658, EC 4.2.1.11). Catalysed by enolase 1/2/3: GWCH70_2958.
6) Phosphoenolpyruvate => Pyruvate. ATP + Pyruvate <=> ADP + Phosphoenolpyruvate (R00200, EC 2.7.1.40). Catalysed by pyruvate kinase: GWCH70_2685.

[Cysteine biosynthesis, methionine => cysteine (module M00609, complete in this genome)]
1) L-Methionine => S-Adenosyl-L-methionine. Orthophosphate + Diphosphate + S-Adenosyl-L-methionine <=> ATP + L-Methionine + H2O (R00177, EC 2.5.1.6). Catalysed by S-adenosylmethionine synthetase: GWCH70_2777.
2) S-Adenosyl-L-methionine <=> S-Adenosyl-L-homocysteine (R10404, EC 2.1.1.-). Catalysed by putative AdoMet-dependent methyltransferase: GWCH70_2477.
3) S-Adenosyl-L-homocysteine => S-Ribosyl-L-homocysteine. S-Adenosyl-L-homocysteine + H2O <=> S-Ribosyl-L-homocysteine + Adenine (R00194, EC 3.2.2.9). Catalysed by adenosylhomocysteine nucleosidase: GWCH70_2476.
4) S-Ribosyl-L-homocysteine => L-Homocysteine. S-Ribosyl-L-homocysteine <=> (S)-4,5-Dihydroxypentane-2,3-dione + L-Homocysteine (R01291, EC 4.4.1.21). Catalysed by S-ribosylhomocysteine lyase: GWCH70_2789.
5) L-Homocysteine => L-Cystathionine. O-Acetyl-L-serine + L-Homocysteine <=> L-Cystathionine + Acetate (R10305, EC 2.5.1.134). Catalysed by cystathionine beta-synthase (O-acetyl-L-serine): GWCH70_2475.
6) L-Cystathionine => L-Cysteine. L-Cystathionine + H2O <=> L-Cysteine + Ammonia + 2-Oxobutanoate (R01001, EC 4.4.1.1). Catalysed by cystathionine gamma-lyase / homocysteine desulfhydrase: GWCH70_2474.

[Ornithine biosynthesis, glutamate => ornithine (module M00028, complete in this genome)]
1) L-Glutamate => N-Acetyl-L-glutamate. Acetyl-CoA + L-Glutamate <=> CoA + N-Acetyl-L-glutamate (R00259, EC 2.3.1.1). Catalysed by glutamate N-acetyltransferase / amino-acid N-acetyltransferase: GWCH70_0737.
2) N-Acetyl-L-glutamate => N-Acetyl-L-glutamate 5-phosphate. ATP + N-Acetyl-L-glutamate <=> ADP + N-Acetyl-L-glutamate 5-phosphate (R02649, EC 2.7.2.8). Catalysed by acetylglutamate kinase: GWCH70_0738.
3) N-Acetyl-L-glutamate 5-phosphate => N-Acetyl-L-glutamate 5-semialdehyde. N-Acetyl-L-glutamate 5-semialdehyde + Orthophosphate + NADP+ <=> N-Acetyl-L-glutamate 5-phosphate + NADPH + H+ (R03443, EC 1.2.1.38). Catalysed by N-acetyl-gamma-glutamyl-phosphate reductase: GWCH70_0736.
4) N-Acetyl-L-glutamate 5-semialdehyde => N-Acetylornithine. N-Acetylornithine + 2-Oxoglutarate <=> N-Acetyl-L-glutamate 5-semialdehyde + L-Glutamate (R02283, EC 2.6.1.11). Catalysed by acetylornithine/N-succinyldiaminopimelate aminotransferase: GWCH70_0739.
5) N-Acetylornithine => L-Ornithine. N-Acetylornithine + L-Glutamate <=> L-Ornithine + N-Acetyl-L-glutamate (R02282, EC 2.3.1.35). Catalysed by glutamate N-acetyltransferase / amino-acid N-acetyltransferase: GWCH70_0737.

[Pentose phosphate pathway, non-oxidative phase, fructose-6P => ribose-5P (module M00007, complete in this genome)]
1) D-Fructose 6-phosphate + D-Glyceraldehyde 3-phosphate <=> D-Erythrose 4-phosphate + D-Xylulose 5-phosphate (R01067, EC 2.2.1.1). Catalysed by transketolase: GWCH70_1241.
2) D-Erythrose 4-phosphate + D-Fructose 6-phosphate <=> Sedoheptulose 7-phosphate + D-Glyceraldehyde 3-phosphate. Sedoheptulose 7-phosphate + D-Glyceraldehyde 3-phosphate <=> D-Erythrose 4-phosphate + D-Fructose 6-phosphate (R08575, EC 2.2.1.2). Catalysed by transaldolase: GWCH70_3332.
3) Sedoheptulose 7-phosphate + D-Glyceraldehyde 3-phosphate <=> D-Ribose 5-phosphate + D-Xylulose 5-phosphate (R01641, EC 2.2.1.1). Catalysed by transketolase: GWCH70_1241.
4) D-Xylulose 5-phosphate <=> D-Ribulose 5-phosphate. D-Ribulose 5-phosphate <=> D-Xylulose 5-phosphate (R01529, EC 5.1.3.1). Catalysed by ribulose-phosphate 3-epimerase: GWCH70_1069.
5) D-Ribulose 5-phosphate <=> D-Ribose 5-phosphate. D-Ribose 5-phosphate <=> D-Ribulose 5-phosphate (R01056, EC 5.3.1.6). Catalysed by ribose 5-phosphate isomerase B: GWCH70_3315.

[Citrate cycle, first carbon oxidation, oxaloacetate => 2-oxoglutarate (module M00010, complete in this genome)]
1) Oxaloacetate + Acetyl-CoA => Citrate. Citrate + CoA <=> Acetyl-CoA + H2O + Oxaloacetate (R00351, EC 2.3.3.1, 2.3.3.5). Catalysed by citrate synthase: GWCH70_2679.
2) Citrate => Isocitrate. Citrate <=> cis-Aconitate + H2O (R01325, EC 4.2.1.3). Catalysed by aconitate hydratase: GWCH70_1258. Then: Isocitrate <=> cis-Aconitate + H2O (R01900, EC 4.2.1.3). Catalysed by aconitate hydratase: GWCH70_1258. Alternatively: Citrate <=> Isocitrate (R01324, EC 4.2.1.3). Catalysed by aconitate hydratase: GWCH70_1258.
3) Isocitrate => 2-Oxoglutarate. Isocitrate + NADP+ <=> Oxalosuccinate + NADPH + H+ (R01899, EC 1.1.1.42). Catalysed by isocitrate dehydrogenase: GWCH70_0444, GWCH70_2678. Then: Oxalosuccinate <=> 2-Oxoglutarate + CO2 (R00268, EC 1.1.1.42). Catalysed by isocitrate dehydrogenase: GWCH70_0444, GWCH70_2678. Alternatively: Isocitrate + NADP+ <=> 2-Oxoglutarate + CO2 + NADPH + H+ (R00267, EC 1.1.1.42). Catalysed by isocitrate dehydrogenase: GWCH70_0444, GWCH70_2678.

[Proline biosynthesis, glutamate => proline (module M00015, complete in this genome)]
1) L-Glutamate => L-Glutamyl 5-phosphate. ATP + L-Glutamate <=> ADP + L-Glutamyl 5-phosphate (R00239, EC 2.7.2.11). Catalysed by glutamate 5-kinase: GWCH70_2016.
2) L-Glutamyl 5-phosphate => L-Glutamate 5-semialdehyde. L-Glutamate 5-semialdehyde + Orthophosphate + NADP+ <=> L-Glutamyl 5-phosphate + NADPH + H+ (R03313, EC 1.2.1.41). Catalysed by glutamate-5-semialdehyde dehydrogenase: GWCH70_2017.
3) L-Glutamate 5-semialdehyde => (S)-1-Pyrroline-5-carboxylate. L-Glutamate 5-semialdehyde <=> (S)-1-Pyrroline-5-carboxylate + H2O (R03314). Non-enzymatic.
4) (S)-1-Pyrroline-5-carboxylate => L-Proline. L-Proline + NADP+ <=> (S)-1-Pyrroline-5-carboxylate + NADPH + H+ (R01251, EC 1.5.1.2). Catalysed by pyrroline-5-carboxylate reductase: GWCH70_2273.

[Arginine biosynthesis, ornithine => arginine (module M00844, complete in this genome)]
1) Carbamoyl phosphate + L-Ornithine => L-Citrulline. Carbamoyl phosphate + L-Ornithine <=> Orthophosphate + L-Citrulline (R01398, EC 2.1.3.3). Catalysed by ornithine carbamoyltransferase: GWCH70_0742.
2) L-Citrulline + L-Aspartate => N-(L-Arginino)succinate. ATP + L-Citrulline + L-Aspartate <=> AMP + Diphosphate + N-(L-Arginino)succinate (R01954, EC 6.3.4.5). Catalysed by argininosuccinate synthase: GWCH70_2703.
3) N-(L-Arginino)succinate => L-Arginine + Fumarate. N-(L-Arginino)succinate <=> Fumarate + L-Arginine (R01086, EC 4.3.2.1). Catalysed by argininosuccinate lyase: GWCH70_2702.

[Cysteine biosynthesis, serine => cysteine (module M00021, complete in this genome)]
1) L-Serine => O-Acetyl-L-serine. L-Serine + Acetyl-CoA <=> O-Acetyl-L-serine + CoA (R00586, EC 2.3.1.30). Catalysed by serine O-acetyltransferase: GWCH70_0089.
2) O-Acetyl-L-serine + Hydrogen sulfide => L-Cysteine. O-Acetyl-L-serine + Hydrogen sulfide <=> L-Cysteine + Acetate (R00897, EC 2.5.1.47). Catalysed by cysteine synthase: GWCH70_0067, GWCH70_1922.

[Lysine biosynthesis, succinyl-DAP pathway, aspartate => lysine (module M00016, partly present)]
1) L-Aspartate => 4-Phospho-L-aspartate. Reaction R00480 (GWCH70_1169, GWCH70_2609, GWCH70_3141), as in step 1 of module M00525.
2) 4-Phospho-L-aspartate => L-Aspartate 4-semialdehyde. Reaction R02291 (GWCH70_1168), as in step 2 of module M00525.
3) L-Aspartate 4-semialdehyde => (2S,4S)-4-Hydroxy-2,3,4,5-tetrahydrodipicolinate. Reaction R10147 (GWCH70_1170), as in step 3 of module M00525.
4) (2S,4S)-4-Hydroxy-2,3,4,5-tetrahydrodipicolinate => 2,3,4,5-Tetrahydrodipicolinate. Reaction R04198 (GWCH70_2124), as in step 4 of module M00525. Alternatively: Reaction R04199 (GWCH70_2124), as in step 4 of module M00525.
5) 2,3,4,5-Tetrahydrodipicolinate => N-Succinyl-2-L-amino-6-oxoheptanedioate. Reaction R04365. No gene is listed for this step.
6) N-Succinyl-2-L-amino-6-oxoheptanedioate => N-Succinyl-LL-2,6-diaminoheptanedioate. N-Succinyl-LL-2,6-diaminoheptanedioate + 2-Oxoglutarate <=> N-Succinyl-2-L-amino-6-oxoheptanedioate + L-Glutamate (R04475, EC 2.6.1.17). Catalysed by acetylornithine/N-succinyldiaminopimelate aminotransferase: GWCH70_0739.
7) N-Succinyl-LL-2,6-diaminoheptanedioate => LL-2,6-Diaminoheptanedioate. N-Succinyl-LL-2,6-diaminoheptanedioate + H2O <=> Succinate + LL-2,6-Diaminoheptanedioate (R02734, EC 3.5.1.18). Catalysed by succinyl-diaminopimelate desuccinylase: GWCH70_2756.
8) LL-2,6-Diaminoheptanedioate => meso-2,6-Diaminoheptanedioate. Reaction R02735 (GWCH70_2888), as in step 8 of module M00525.
9) meso-2,6-Diaminoheptanedioate => L-Lysine. Reaction R00451 (GWCH70_2242), as in step 9 of module M00525.

[Tryptophan biosynthesis, chorismate => tryptophan (module M00023, partly present)]
1) Chorismate => Anthranilate. Chorismate + Ammonia <=> Anthranilate + Pyruvate + H2O (R00985, EC 4.1.3.27). Catalysed by anthranilate synthase component I: GWCH70_2143. Alternatively: Chorismate + L-Glutamine <=> Anthranilate + Pyruvate + L-Glutamate (R00986, EC 4.1.3.27). Catalysed by anthranilate synthase component I: GWCH70_2143.
2) Anthranilate => N-(5-Phospho-D-ribosyl)anthranilate. N-(5-Phospho-D-ribosyl)anthranilate + Diphosphate <=> Anthranilate + 5-Phospho-alpha-D-ribose 1-diphosphate (R01073, EC 2.4.2.18). Catalysed by anthranilate phosphoribosyltransferase: GWCH70_2142.
3) N-(5-Phospho-D-ribosyl)anthranilate <=> 1-(2-Carboxyphenylamino)-1-deoxy-D-ribulose 5-phosphate (R03509, EC 5.3.1.24). Catalysed by phosphoribosylanthranilate isomerase: GWCH70_2140.
4) 1-(2-Carboxyphenylamino)-1-deoxy-D-ribulose 5-phosphate => Indoleglycerol phosphate. 1-(2-Carboxyphenylamino)-1-deoxy-D-ribulose 5-phosphate <=> Indoleglycerol phosphate + CO2 + H2O (R03508, EC 4.1.1.48). Catalysed by indole-3-glycerol phosphate synthase: GWCH70_2141.
5) Indoleglycerol phosphate => L-Tryptophan. L-Serine + Indoleglycerol phosphate <=> L-Tryptophan + D-Glyceraldehyde 3-phosphate + H2O (R02722, EC 4.2.1.20). Catalysed by tryptophan synthase alpha chain: GWCH70_2138; tryptophan synthase beta chain: GWCH70_1440, GWCH70_2139.

[Phenylalanine biosynthesis, chorismate => phenylpyruvate => phenylalanine (module M00024, partly present)]
1) Chorismate <=> Prephenate (R01715, EC 5.4.99.5). Catalysed by chorismate mutase: GWCH70_2144; chorismate mutase: GWCH70_2536; 3-deoxy-7-phosphoheptulonate synthase / chorismate mutase: GWCH70_2734.
2) Prephenate => Phenylpyruvate. Prephenate <=> Phenylpyruvate + H2O + CO2 (R01373, EC 4.2.1.51). Catalysed by prephenate dehydratase: GWCH70_2535.
3) Phenylpyruvate => L-Phenylalanine. L-Phenylalanine + 2-Oxoglutarate <=> Phenylpyruvate + L-Glutamate (R00694, EC 2.6.1.1, 2.6.1.9). Catalysed by aspartate aminotransferase: GWCH70_2112; histidinol-phosphate aminotransferase: GWCH70_2137.

[Tyrosine biosynthesis, chorismate => HPP => tyrosine (module M00025, partly present)]
1) Chorismate => Prephenate. Reaction R01715 (GWCH70_2144, GWCH70_2536, GWCH70_2734), as in step 1 of module M00024.
2) Prephenate => 3-(4-Hydroxyphenyl)pyruvate. Prephenate + NAD+ <=> 3-(4-Hydroxyphenyl)pyruvate + CO2 + NADH + H+ (R01728, EC 1.3.1.12). Catalysed by prephenate dehydrogenase: GWCH70_2136.
3) 3-(4-Hydroxyphenyl)pyruvate => L-Tyrosine. L-Tyrosine + 2-Oxoglutarate <=> 3-(4-Hydroxyphenyl)pyruvate + L-Glutamate (R00734, EC 2.6.1.1, 2.6.1.9). Catalysed by aspartate aminotransferase: GWCH70_2112; histidinol-phosphate aminotransferase: GWCH70_2137.

[Isoleucine biosynthesis, pyruvate => 2-oxobutanoate (module M00535, partly present)]
1) Pyruvate => (R)-2-Methylmalate. Reaction R07399. No gene is listed for this step.
2) (R)-2-Methylmalate => 2-Methylmaleate. (R)-2-Methylmalate <=> 2-Methylmaleate + H2O (R03896, EC 4.2.1.35). Catalysed by 3-isopropylmalate/(R)-2-methylmalate dehydratase large subunit: GWCH70_2591; 3-isopropylmalate/(R)-2-methylmalate dehydratase small subunit: GWCH70_2590.
3) 2-Methylmaleate => D-erythro-3-Methylmalate. 2-Methylmaleate + H2O <=> D-erythro-3-Methylmalate (R03898, EC 4.2.1.35). Catalysed by 3-isopropylmalate/(R)-2-methylmalate dehydratase large subunit: GWCH70_2591; 3-isopropylmalate/(R)-2-methylmalate dehydratase small subunit: GWCH70_2590.
4) D-erythro-3-Methylmalate => 2-Oxobutanoate. 2-Oxobutanoate + CO2 + NADH + H+ <=> D-erythro-3-Methylmalate + NAD+ (R00994, EC 1.1.1.85). Catalysed by 3-isopropylmalate dehydrogenase: GWCH70_2592.

[Serine biosynthesis, glycerate-3P => serine (module M00020, partly present)]
1) 3-Phospho-D-glycerate <=> 3-Phosphonooxypyruvate. 3-Phospho-D-glycerate + NAD+ <=> 3-Phosphonooxypyruvate + NADH + H+ (R01513, EC 1.1.1.95). Catalysed by D-3-phosphoglycerate dehydrogenase / 2-oxoglutarate reductase: GWCH70_2197.
2) 3-Phosphonooxypyruvate <=> O-Phospho-L-serine. O-Phospho-L-serine + 2-Oxoglutarate <=> 3-Phosphonooxypyruvate + L-Glutamate (R04173, EC 2.6.1.52). Catalysed by phosphoserine aminotransferase: GWCH70_0638.
3) O-Phospho-L-serine => L-Serine. Reaction R00582. No gene is listed for this step.

[Formaldehyde assimilation, ribulose monophosphate pathway (module M00345, partly present)]
1) D-Ribulose 5-phosphate + Formaldehyde <=> D-arabino-Hex-3-ulose 6-phosphate. Reaction R05338. No gene is listed for this step.
2) D-arabino-Hex-3-ulose 6-phosphate <=> D-Fructose 6-phosphate. Reaction R05339. No gene is listed for this step.
3) D-Fructose 6-phosphate <=> D-Fructose 1,6-bisphosphate. ATP + D-Fructose 6-phosphate <=> ADP + D-Fructose 1,6-bisphosphate (R00756, EC 2.7.1.11). Catalysed by 6-phosphofructokinase 1: GWCH70_2686.
4) D-Fructose 1,6-bisphosphate <=> D-Glyceraldehyde 3-phosphate. D-Fructose 1,6-bisphosphate <=> Glycerone phosphate + D-Glyceraldehyde 3-phosphate (R01068, EC 4.1.2.13). Catalysed by fructose-bisphosphate aldolase, class II: GWCH70_3333.

[Further reactions]
  2,3,4,5-Tetrahydrodipicolinate => LL-2,6-Diaminoheptanedioate. LL-2,6-Diaminoheptanedioate + 2-Oxoglutarate <=> 2,3,4,5-Tetrahydrodipicolinate + L-Glutamate + H2O (R07613, EC 2.6.1.83). Catalysed by LL-diaminopimelate aminotransferase: GWCH70_0381.
  L-Threonine => 2-Oxobutanoate. L-Threonine <=> 2-Oxobutanoate + Ammonia (R00996, EC 4.3.1.19). Catalysed by threonine dehydratase: GWCH70_1584, GWCH70_1852.
  L-Arginine => L-Ornithine + Urea. L-Arginine + H2O <=> L-Ornithine + Urea (R00551, EC 3.5.3.1). Catalysed by arginase: GWCH70_0153.
  O-Phospho-L-homoserine => L-Threonine. O-Phospho-L-homoserine + H2O <=> L-Threonine + Orthophosphate (R01466, EC 4.2.3.1). Catalysed by threonine synthase: GWCH70_2895.
  L-Arogenate => L-Phenylalanine. L-Arogenate <=> L-Phenylalanine + H2O + CO2 (R00691, EC 4.2.1.51). Catalysed by prephenate dehydratase: GWCH70_2535.
  D-Ribose 5-phosphate => 5-Phospho-alpha-D-ribose 1-diphosphate. ATP + D-Ribose 5-phosphate <=> AMP + 5-Phospho-alpha-D-ribose 1-diphosphate (R01049, EC 2.7.6.1). Catalysed by ribose-phosphate pyrophosphokinase: GWCH70_0046.
  Pyruvate => Oxaloacetate. ATP + Pyruvate + HCO3- <=> ADP + Orthophosphate + Oxaloacetate (R00344, EC 6.4.1.1). Catalysed by pyruvate carboxylase: GWCH70_0980.
  3-Methyl-2-oxobutanoic acid => alpha-Isopropylmalate. alpha-Isopropylmalate + CoA <=> Acetyl-CoA + 3-Methyl-2-oxobutanoic acid + H2O (R01213, EC 2.3.3.13). Catalysed by 2-isopropylmalate synthase: GWCH70_2593.
  alpha-Isopropylmalate => (2R,3S)-3-Isopropylmalate. (2R,3S)-3-Isopropylmalate <=> alpha-Isopropylmalate (R10170, EC 4.2.1.33). Catalysed by 3-isopropylmalate/(R)-2-methylmalate dehydratase large subunit: GWCH70_2591; 3-isopropylmalate/(R)-2-methylmalate dehydratase small subunit: GWCH70_2590.
  (2R,3S)-3-Isopropylmalate => 4-Methyl-2-oxopentanoate. (2R,3S)-3-Isopropylmalate + NAD+ <=> 4-Methyl-2-oxopentanoate + CO2 + NADH + H+ (R10052, EC 1.1.1.85). Catalysed by 3-isopropylmalate dehydrogenase: GWCH70_2592.
  L-Aspartate <=> Oxaloacetate. L-Aspartate + 2-Oxoglutarate <=> Oxaloacetate + L-Glutamate (R00355, EC 2.6.1.1). Catalysed by aspartate aminotransferase: GWCH70_2112.
  L-Aspartate => L-Asparagine. ATP + L-Aspartate + L-Glutamine + H2O <=> AMP + Diphosphate + L-Asparagine + L-Glutamate (R00578, EC 6.3.5.4). Catalysed by asparagine synthase (glutamine-hydrolysing): GWCH70_0690, GWCH70_2776.
  L-Glutamate => L-Glutamine. ATP + L-Glutamate + Ammonia <=> ADP + Orthophosphate + L-Glutamine (R00253, EC 6.3.1.2). Catalysed by glutamine synthetase: GWCH70_1235.
  L-Glutamine => L-Glutamate. 2 L-Glutamate + NADP+ <=> L-Glutamine + 2-Oxoglutarate + NADPH + H+ (R00114, EC 1.4.1.13). Catalysed by glutamate synthase (NADPH) large chain: GWCH70_0484, GWCH70_1346; glutamate synthase (NADPH) small chain: GWCH70_1347.
  Glycine <=> L-Serine. 5,10-Methylenetetrahydrofolate + Glycine + H2O <=> Tetrahydrofolate + L-Serine (R00945, EC 2.1.2.1). Catalysed by glycine hydroxymethyltransferase: GWCH70_3313.
  L-Serine => Pyruvate. L-Serine <=> Pyruvate + Ammonia (R00220, EC 4.3.1.17, 4.3.1.19). Catalysed by L-serine dehydratase: GWCH70_1075, GWCH70_1076; threonine dehydratase: GWCH70_1584, GWCH70_1852.
  (S)-1-Pyrroline-5-carboxylate => L-Proline. L-Proline + NAD+ <=> (S)-1-Pyrroline-5-carboxylate + NADH + H+ (R01248, EC 1.5.1.2). Catalysed by pyrroline-5-carboxylate reductase: GWCH70_2273.
  O-Phospho-L-serine => L-Cysteine. O-Phospho-L-serine + Hydrogen sulfide <=> L-Cysteine + Orthophosphate (R07274, EC 2.5.1.47). Catalysed by cysteine synthase: GWCH70_0067, GWCH70_1922.
  L-Histidinol => L-Histidine. L-Histidinol + 2 NAD+ + H2O <=> L-Histidine + 2 NADH + 2 H+ (R01158, EC 1.1.1.23). Catalysed by histidinol dehydrogenase: GWCH70_2979.
  L-Leucine <=> 4-Methyl-2-oxopentanoate. L-Leucine + 2-Oxoglutarate <=> 4-Methyl-2-oxopentanoate + L-Glutamate (R01090, EC 2.6.1.42). Catalysed by branched-chain amino acid aminotransferase: GWCH70_2597.

[Modules complete in this genome]
  Lysine biosynthesis, DAP aminotransferase pathway, aspartate => lysine (M00527)
  Valine/isoleucine biosynthesis, pyruvate => valine / 2-oxobutanoate => isoleucine (M00019)
  Cysteine biosynthesis, serine => cysteine (M00021)
  Shikimate pathway, phosphoenolpyruvate + erythrose-4P => chorismate (M00022)
  Histidine biosynthesis, PRPP => histidine (M00026)
  Ornithine biosynthesis, glutamate => ornithine (M00028)
  Citrate cycle, first carbon oxidation, oxaloacetate => 2-oxoglutarate (M00010)
  Glycolysis, core module involving three-carbon compounds (M00002)
  PRPP biosynthesis, ribose-5P => PRPP (M00005)
  Lysine biosynthesis, acetyl-DAP pathway, aspartate => lysine (M00525)
  Pentose phosphate pathway, non-oxidative phase, fructose-6P => ribose-5P (M00007)
  Proline biosynthesis, glutamate => proline (M00015)
  Methionine biosynthesis, aspartate => homoserine => methionine (M00017)
  Threonine biosynthesis, aspartate => homoserine => threonine (M00018)
  Isoleucine biosynthesis, threonine => 2-oxobutanoate => isoleucine (M00570)
  Leucine biosynthesis, 2-oxoisovalerate => 2-oxoisocaproate (M00432)
  Cysteine biosynthesis, methionine => cysteine (M00609)
  Arginine biosynthesis, ornithine => arginine (M00844)
